EMBL GEMs Acaricomes phytoseiuli DSM 14247: Galactose metabolism
Organism: Acaricomes phytoseiuli DSM 14247
3 reactions and 1 gene.
The model file names no subsystems; reactions are grouped by the subsystem or pathway that their identifiers have in BiGG, VMH, KEGG or MetaCyc, so a group may be only a fragment of its pathway.

reaction | equation | compartment | EC | gene rule | PMID
GALT: Galactose 1 phosphate uridylyltransferase | Alpha-D-Galactose 1-phosphate + H+ + UTP <-> Diphosphate + UDPgalactose | cytosol | 2.7.7.64 | WP_018134944.1 | -
GLCAASE3: Beta-glucuronidase (tryptophanyl) | H2O + Tryptophanyl-beta-D-glucuronide -> D-Glucuronate + H+ + L-Tryptophan | cytosol | - | - | -
GLCURT: Glucuronosyltransferase (tryptophanyl) | L-Tryptophan + UDP-D-glucuronate <-> UDP + Tryptophanyl-beta-D-glucuronide | cytosol | - | - | -